# Vancomycin resistance - Brucella abortus bv. 2 86/8/59
KEGG pathway babo01502
Organism: Brucella abortus bv. 2 86/8/59 (Prokaryotes > Bacteria > Alphaproteobacteria > Brucella)
Projected from a reference pathway through KEGG orthologs, so not all of it need apply to this organism.
Class: Human Diseases > Drug resistance: antimicrobial

[Genes]
* ddlA (DK55_1267): D-alanine--D-alanine ligase A [K01921; EC 6.3.2.4]
* DK55_1412: D-alanine--D-alanine ligase family protein [K01921; EC 6.3.2.4]
* alr (DK55_2304): alanine racemase [K01775; EC 5.1.1.1]
* murF (DK55_1419): UDP-N-acetylmuramoyl-tripeptide--D-alanyl-D-alanine ligase family protein [K01929; EC 6.3.2.10]
* mraY (DK55_1418): phospho-N-acetylmuramoyl-pentapeptide-transferase [K01000; EC 2.7.8.13]
* murG (DK55_1415): undecaprenyldiphospho-muramoylpentapeptide beta-N-acetylglucosaminyltransferase [K02563; EC 2.4.1.227]
